A KEGG organism pathway
Organism: Synechococcus elongatus UTEX 2973 (Prokaryotes > Bacteria > Cyanobacteriota > Synechococcus)
Projected from a reference pathway through KEGG orthologs, so not all of it need apply to this organism.

## Reactions
  Phenylpyruvate <=> L-Phenylalanine. L-Phenylalanine + 2-Oxoglutarate <=> Phenylpyruvate + L-Glutamate (R00694, EC 2.6.1.1, 2.6.1.9). Catalysed by aspartate aminotransferase: M744_03485; histidinol-phosphate aminotransferase: M744_11535.
  L-Phenylalanine => 2-Phenylacetamide. L-Phenylalanine + Oxygen <=> 2-Phenylacetamide + CO2 (R00698, EC 1.11.1.21). Catalysed by catalase-peroxidase: M744_08205.
  Phenethylamine <=> Phenylacetaldehyde. Phenethylamine + Oxygen + H2O <=> Phenylacetaldehyde + Ammonia + Hydrogen peroxide (R02613, EC 1.4.3.4). Catalysed by monoamine oxidase: M744_01140.

This pathway is Phenylalanine metabolism - Synechococcus elongatus UTEX 2973.
KEGG pathway syu00360
Class: Metabolism > Amino acid metabolism
